One subsystem of SRR9220002.asm1 (Gibbons-Lab/2021_microbiome_course_data), a genome-scale metabolic model of an organism or community that the file does not name: 5 reactions and 3 genes.
The model file names no subsystems; reactions are grouped by the subsystem or pathway that their identifiers have in BiGG, VMH, KEGG or MetaCyc, so a group may be only a fragment of its pathway.

1. Benzyl alcohol dehydrogenase, EC 1.1.1.1, 1.1.1.21, 1.1.1.90
   Benzyl alcohol + Nicotinamide adenine dinucleotide <-> Benzaldehyde + H+ + Nicotinamide adenine dinucleotide - reduced  (cytosol)
   Genes: k141_5_258
   KEGG R01487, R01763; MetaNetX MNXR96362

2. Benzaldehyde dehydrogenase, EC 1.2.1.28, 1.2.1.29
   Benzaldehyde + H2O + Nicotinamide adenine dinucleotide <-> Benzoate + 2 H+ + Nicotinamide adenine dinucleotide - reduced  (cytosol)
   Rhea 11840, 11841; KEGG R01419, R01486; MetaNetX MNXR96365

3. Succinyl:benzoate CoA transferase
   Benzoate + 4 H+ + Succinyl-CoA <-> Benzoyl-CoA + Succinate  (cytosol)
   MetaNetX MNXR104614

4. Benzoylsuccinyl-CoA thiolase
   Coenzyme A + 4 H+ + O-Succinylbenzoyl-CoA <-> Benzoyl-CoA + Succinyl-CoA  (cytosol)
   MetaNetX MNXR96324

5. 2-[hydroxy(phenyl)methyl]-succinyl-CoA dehydrogenase
   (Hydroxymethylphenyl)succinyl-CoA + Nicotinamide adenine dinucleotide <-> H+ + Nicotinamide adenine dinucleotide - reduced + O-Succinylbenzoyl-CoA  (cytosol)
   Genes: k141_28_171 and k141_28_493
   MetaNetX MNXR100668

Subsystem: Aromatic Compound degradation